bin5.mdl (vicru93/Community-scale-metabolic-modelling-in-AD): Folate biosynthesis
Organism: an organism or community that the file does not name
5 reactions.
The model file names no subsystems; reactions are grouped by the subsystem or pathway that their identifiers have in BiGG, VMH, KEGG or MetaCyc, so a group may be only a fragment of its pathway.

- 3 H2O + 7,8-Dihydroneopterin 3'-triphosphate => 3 Phosphate + 3 H+ + Dihydroneopterin in the cytosol. 2-Amino-4-hydroxy-6-(erythro-1,2,3-trihydroxypropyl) dihydropteridine triphosphate phosphohydrolase (alkaline optimum) (EC 3.1.3.1), no gene assigned.
- Dihydroneopterin => Glycolaldehyde + 6-hydroxymethyl dihydropterin in the cytosol. 2-amino-4-hydroxy-6-(D-erythro-1,2,3-trihydroxypropyl)-7,8-dihydropteridine glycolaldehyde-lyase (EC 4.1.2.25), no gene assigned.
- ATP + 6-hydroxymethyl dihydropterin => AMP + H+ + 2-Amino-4-hydroxy-6-hydroxymethyl-7-8-dihydropteridinediphosphate in the cytosol. ATP:2-amino-4-hydroxy-6-hydroxymethyl-7,8-dihydropteridine 6'-pyrophosphotransferase (EC 2.7.6.3), no gene assigned.
- ABEE + 2-Amino-4-hydroxy-6-hydroxymethyl-7-8-dihydropteridinediphosphate => Dihydropteroate + PPi + H+ in the cytosol. 2-amino-4-hydroxy-6-hydroxymethyl-7,8-dihydropteridine-diphosphate:4-aminobenzoate 2-amino-4-hydroxydihydropteridine-6-methenyltransferase (EC 2.5.1.15), no gene assigned.
- ATP + L-Glutamate + Dihydropteroate => ADP + Phosphate + H+ + Dihydrofolate in the cytosol. 7,8-dihydropteroate:L-glutamate ligase (ADP-forming) (EC 6.3.2.17, 6.3.2.12), no gene assigned.